pentose phosphate pathway (non-oxidative branch) II in Stanieria cyanosphaera
Subsystem of Stanieria-Cyanosphaera (paromita98/RECONSTRUCTION-OF-GENOME-SCALE-METABOLIC-MODEL), a genome-scale metabolic model of Stanieria cyanosphaera. It holds 19 reactions and 4 genes.

- PPi + D-fructose-6-phosphate => Phosphate + H+ + D-fructose-1,6-bisphosphate in the cytosol. diphosphate:D-fructose-6-phosphate 1-phosphotransferase (EC 2.7.1.90), encoded by NC_019748_1_637072_636005.
- D-fructose-1,6-bisphosphate <=> Glycerone-phosphate + Glyceraldehyde3-phosphate in the cytosol. D-fructose-1,6-bisphosphate D-glyceraldehyde-3-phosphate-lyase (glycerone-phosphate-forming) (EC 4.1.2.13, 4.1.2.7), encoded by NC_019748_1_4813923_4814960.
- Sedoheptulose 1,7-bisphosphate <=> Glycerone-phosphate + D-Erythrose4-phosphate in the cytosol. Sedoheptulose 1,7-bisphosphate D-glyceraldehyde-3-phosphate-lyase (EC 4.1.2.13, 4.1.2.7), encoded by NC_019748_1_4813923_4814960.
- D-fructose-1-phosphate <=> Glycerone-phosphate + D-Glyceraldehyde in the cytosol. D-Fructose 1-phosphate D-glyceraldehyde-3-phosphate-lyase (EC 4.1.2.13, 4.1.2.7), encoded by NC_019748_1_4813923_4814960.
- 1,6-di-O-phosphonato-beta-D-fructofuranose <=> Glycerone-phosphate + Glyceraldehyde3-phosphate in the cytosol. beta-D-fructose-1,6-bisphosphate D-glyceraldehyde-3-phosphate-lyase (glycerone-phosphate-forming) (EC 4.1.2.13, 4.1.2.7), encoded by NC_019748_1_4813923_4814960.
- D-fructose-6-phosphate + Glyceraldehyde3-phosphate <=> D-Xylulose5-phosphate + D-Erythrose4-phosphate in the cytosol. D-Fructose 6-phosphate:D-glyceraldehyde-3-phosphate glycolaldehyde transferase (EC 2.2.1.1), encoded by NC_019748_1_1025209_1027197.
- D-Ribulose5-phosphate <=> D-Xylulose5-phosphate in the cytosol. D-Ribulose-5-phosphate 3-epimerase (EC 5.1.3.1), encoded by NC_019748_1_3090727_3091419.
- Glyceraldehyde3-phosphate + Sedoheptulose7-phosphate <=> ribose-5-phosphate + D-Xylulose5-phosphate in the cytosol. Sedoheptulose-7-phosphate:D-glyceraldehyde-3-phosphate glycolaldehyde transferase (EC 2.2.1.1), encoded by NC_019748_1_1025209_1027197.
- ribose-5-phosphate <=> D-Ribulose5-phosphate in the cytosol. D-ribose-5-phosphate aldose-ketose-isomerase (EC 5.3.1.6), no gene assigned.
- alpha-D-Ribose 5-phosphate <=> D-Ribulose5-phosphate in the cytosol. D-ribose-5-phosphate aldose-ketose-isomerase (EC 5.3.1.6), no gene assigned.
- ribose-5-phosphate + Aminofructose 6-phosphate <=> Sedoheptulose7-phosphate + Iminoerythrose 4-phosphate in the cytosol. sedoheptulose-7-phosphate:D-glyceraldehyde-3-phosphate glycolaldehydetransferase (EC 2.2.1.1), encoded by NC_019748_1_1025209_1027197.
- TPP + Sedoheptulose7-phosphate <=> ribose-5-phosphate + 2-(1,2-Dihydroxyethyl)-TPP in the cytosol. D-Sedoheptulose-7-phosphate:thiamin diphosphate glycolaldehydetransferase (EC 2.2.1.1), encoded by NC_019748_1_1025209_1027197.
- TPP + D-Xylulose5-phosphate <=> Glyceraldehyde3-phosphate + 2-(1,2-Dihydroxyethyl)-TPP in the cytosol. D-xylulose-5-phosphate:thiamin diphosphate glycolaldehydetransferase (EC 2.2.1.1), encoded by NC_019748_1_1025209_1027197.
- Glyceraldehyde3-phosphate + Sedoheptulose7-phosphate <=> D-Xylulose5-phosphate + alpha-D-Ribose 5-phosphate in the cytosol. Sedoheptulose-7-phosphate:D-glyceraldehyde-3-phosphate glycolaldehyde transferase (EC 2.2.1.1), encoded by NC_019748_1_1025209_1027197.
- Glyceraldehyde3-phosphate + 6-O-phosphonato-beta-D-fructofuranose <=> D-Xylulose5-phosphate + D-Erythrose4-phosphate in the cytosol. beta-D-Fructose 6-phosphate:D-glyceraldehyde-3-phosphate glycolaldehyde transferase (EC 2.2.1.1), encoded by NC_019748_1_1025209_1027197.
- Aminofructose 6-phosphate + alpha-D-Ribose 5-phosphate <=> Sedoheptulose7-phosphate + Iminoerythrose 4-phosphate in the cytosol. sedoheptulose-7-phosphate:D-glyceraldehyde-3-phosphate glycolaldehydetransferase (EC 2.2.1.1), encoded by NC_019748_1_1025209_1027197.
- TPP + Sedoheptulose7-phosphate <=> 2-(1,2-Dihydroxyethyl)-TPP + alpha-D-Ribose 5-phosphate in the cytosol. D-Sedoheptulose-7-phosphate:thiamin diphosphate glycolaldehydetransferase (EC 2.2.1.1), encoded by NC_019748_1_1025209_1027197.
- PPi + 6-O-phosphonato-beta-D-fructofuranose => Phosphate + H+ + 1,6-di-O-phosphonato-beta-D-fructofuranose in the cytosol. diphosphate:beta-D-fructose-6-phosphate 1-phosphotransferase (EC 2.7.1.90), encoded by NC_019748_1_637072_636005.
- L-ribulose-5-phosphate <=> L-Xylulose 5-phosphate in the cytosol. Ribulose Phosphate 3 Epimerase (EC 5.1.3.1), encoded by NC_019748_1_3090727_3091419.

Genes: NC_019748_1_637072_636005, NC_019748_1_1025209_1027197, NC_019748_1_4813923_4814960, NC_019748_1_3090727_3091419